One subsystem of KBase model GCF_000009925.1, a genome-scale metabolic model of Bacteroides fragilis YCH46: 7 reactions and 4 genes.
The model file names no subsystems; reactions are grouped by the subsystem or pathway that their identifiers have in BiGG, VMH, KEGG or MetaCyc, so a group may be only a fragment of its pathway.

- H2O + Bactoprenyl diphosphate -> Phosphate + 2 H+ + Undecaprenylphosphate in the cytosol. Undecaprenyl-diphosphate phosphohydrolase (EC 3.6.1.27), encoded by BF0056.
- Undecaprenylphosphate + UDPMurAc(oyl-L-Ala-D-gamma-Glu-L-Lys-D-Ala-D-Ala) <-> UMP + MurAc(oyl-L-Ala-D-gamma-Glu-L-Lys-D-Ala-D-Ala)-diphospho- undecaprenol in the cytosol. UDPMurAc(oyl-L-Ala-D-gamma-Glu-L-Lys-D-Ala-D-Ala):undecaprenyl-phosphate phospho-N-acetylmuramoyl-pentapeptide-transferase (EC 2.7.8.13), encoded by BF0309.
- Undecaprenylphosphate + UDP-N-acetylmuramoyl-L-alanyl-D-glutamyl-6-carboxy-L-lysyl-D-alanyl- D-alanine <-> UMP + Undecaprenyl-diphospho-N-acetylmuramoyl-L-alanyl-D-glutamyl-meso-2-6-diaminopimeloyl-D-alanyl-D-alanine in the cytosol. UDP-N-acetylmuramoyl-L-alanyl-gamma-D-glutamyl-meso-2,6-diaminopimeloyl-D-alanyl-D-alanine:undecaprenyl-phosphate phospho-N-acetylmuramoyl-pentapeptide-transferase (EC 2.7.8.13), encoded by BF0309.
- UDP-N-acetylglucosamine + Undecaprenyl-diphospho-N-acetylmuramoyl-L-alanyl-D-glutamyl-meso-2-6-diaminopimeloyl-D-alanyl-D-alanine <-> UDP + Undecaprenyl-diphospho-N-acetylmuramoyl--N-acetylglucosamine-L-ala-D-glu-meso-2-6-diaminopimeloyl-D-ala-D-ala in the cytosol. UDP-N-acetyl-D-glucosamine:undecaprenyl-diphospho-N-acetylmuramoyl-L-alanyl-gamma-D-glutamyl-meso-2,6-diaminopimeloyl-D-alanyl-D-alanine 4-beta-N-acetylglucosaminlytransferase (EC 2.4.1.227), encoded by BF0306.
- ATP + NH3 + Undecaprenyl-diphospho-N-acetylmuramoyl--N-acetylglucosamine-L-ala-D-glu-meso-2-6-diaminopimeloyl-D-ala-D-ala -> ADP + Phosphate + H+ + Undecaprenyl-diphospho-N-acetylmuramoyl-(N-acetylglucosamine)-L-alanyl-D-glutaminyl-meso-2,6-diaminopimeloyl-D-alanyl-D-alanine in the cytosol. Undecaprenyl-diphospho-N-acetylmuramoyl-(N-acetylglucosamine)- (EC 6.3.1.2), encoded by BF2249.
- UDP-N-acetylglucosamine + MurAc(oyl-L-Ala-D-gamma-Glu-L-Lys-D-Ala-D-Ala)-diphospho- undecaprenol <-> UDP + Undecaprenyl-diphospho-N-acetylmuramoyl-(N-acetylglucosamine)-L-alanyl-gamma-D-glutamyl-L-lysyl-D-alanyl-D-alanine in the cytosol. UDP-N-acetyl-D-glucosamine:N-acetyl-alpha-D-muramyl(oyl-L-Ala-gamma-D-Glu-L-Lys-D-Ala-D-Ala)-diphosphoundecaprenol 4-beta-N-acetylglucosaminlytransferase (EC 2.4.1.227), encoded by BF0306.
- ATP + NH3 + Undecaprenyl-diphospho-N-acetylmuramoyl-(N-acetylglucosamine)-L-alanyl-gamma-D-glutamyl-L-lysyl-D-alanyl-D-alanine -> ADP + Phosphate + H+ + Undecaprenyl-diphospho-N-acetylmuramoyl-(N-acetylglucosamine)-L-alanyl-D-isoglutaminyl-L-lysyl-D-alanyl-D-alanine in the cytosol. Undecaprenyl-diphospho-N-acetylmuramoyl-(N-acetylglucosamine)-L-alanyl-gamma-D-glutamyl-L-lysyl-D-alanyl-D-alanine:ammonia ligase (ADP-forming) (EC 6.3.5.-), encoded by BF2249.

Subsystem: Peptidoglycan biosynthesis